Methylococcus_capsulatus_Bath-GEM_v1.0 (Riemer1818/cattlelyst_models_2021): Transport
Organism: Methylococcus capsulatus str. Bath
16 reactions and 21 genes.
The model file names no subsystems; reactions are grouped by the subsystem or pathway that their identifiers have in BiGG, VMH, KEGG or MetaCyc, so a group may be only a fragment of its pathway.

reaction | equation | compartment | EC | gene rule | PMID
L-aspartate(1-) transport via diffusion (extracellular to periplasm) | L-aspartate(1-) [extracellular] <-> L-aspartate(1-) [periplasm] | several | - | - | -
Diffusion CH4 between Periplasm and Cytosol | methane [periplasm] <-> methane [cytosol] | several | - | - | -
Chloride transport via Bestrophin channel | Cl(-) [periplasm] -> Cl(-) [cytosol] | several | - | MCA_RS13190 [MCA2692] or MCA_RS14990 [MCA3057] | - Closed in the default model.
Ubiquinol-cytochrome c oxidoreductase Complex III | 2 ferricytochrome c [periplasm] + 2 H(+) [cytosol] + Ubiquinol-8 [inner membrane] -> 2 ferrocytochrome c [periplasm] + 4 H(+) [periplasm] + Ubiquinone-8 [inner membrane] | several | - | MCA_RS09600 [MCA1960_c] and MCA_RS09605 [MCA1961_c] and petA [MCA1962] and MCA_RS11795 [MCA2405] | -
Folate transport in via symport (periplasm) | folate [periplasm] + H(+) [periplasm] -> folate [cytosol] + H(+) [cytosol] | several | - | MCA_RS07410 [MCA1506] | -
Glycerol transport via symport | Glycerol [periplasm] + H(+) [periplasm] <-> Glycerol [cytosol] + H(+) [cytosol] | several | - | MCA_RS03050 [MCA0615] or MCA_RS05730 [MCA1162] or MCA_RS15075 [MCA3074] | -
hydroxylamine transport via diffusion (extracellular to periplasm) | hydroxylamine [extracellular] <-> hydroxylamine [periplasm] | several | - | - | -
Diffusion Hydroxylamine between Periplasm and Cytosol | hydroxylamine [periplasm] <-> hydroxylamine [cytosol] | several | - | - | -
(S)-malate transport via diffusion (extracellular to periplasm) | (S)-malate [extracellular] <-> (S)-malate [periplasm] | several | - | - | -
Na(+)-translocating NADH-quinone - NQR | H(+) [cytosol] + 2 Na(+) [cytosol] + NADH(2-) [cytosol] + Ubiquinone-8 [inner membrane] -> 2 Na(+) [periplasm] + NAD(+) [cytosol] + Ubiquinol-8 [inner membrane] | several | - | MCA_RS11710 [MCA2389] and MCA_RS11705 [MCA2388] and MCA_RS11700 [MCA2387] and MCA_RS11695 [MCA2386] and nqrE [MCA2385] and nqrF [MCA2384] | -
Diffusion Hydroxylamine between Periplasm and Cytosol | nitrite [periplasm] <-> nitrite [cytosol] | several | - | - | -
particulate ammonia monooxygenase | Ammonium [periplasm] + dioxygen [periplasm] + Ubiquinol-8 [inner membrane] -> H2O [periplasm] + H(+) [periplasm] + hydroxylamine [periplasm] + Ubiquinone-8 [inner membrane] | several | - | ((amoB [MCA1796] and amoA [MCA1797] and amoC [MCA1798]) or (amoB [MCA2853] and amoA [MCA2854] and amoC [MCA2855])) and amoC [MCA0295] | -
particulate Methane Monooxygenase | methane [periplasm] + dioxygen [periplasm] + Ubiquinol-8 [inner membrane] -> H2O [periplasm] + methanol [periplasm] + Ubiquinone-8 [inner membrane] | several | - | ((amoB [MCA1796] and amoA [MCA1797] and amoC [MCA1798]) or (amoB [MCA2853] and amoA [MCA2854] and amoC [MCA2855])) and amoC [MCA0295] | - Closed in the default model.
L-serine transport via diffusion (extracellular to periplasm) | L-serine [extracellular] <-> L-serine [periplasm] | several | - | - | -
Serine/Threonine exchanger SteT (periplasm) | L-serine [cytosol] + L-threonine zwitterion [periplasm] <-> L-serine [periplasm] + L-threonine zwitterion [cytosol] | several | - | MCA_RS03545 [MCA0718] or MCA_RS13855 [MCA2830] | -
L-threonine zwitterion transport via diffusion (extracellular to periplasm) | L-threonine zwitterion [extracellular] <-> L-threonine zwitterion [periplasm] | several | - | - | -